Generated by homology with MetaCyc database (JunGeng/Microbiota-D3): formaldehyde assimilation I (serine pathway)
Organism: an organism or community that the file does not name
4 reactions and 5 genes.

1. serine hydroxymethyltransferase;5,10-methylenetetrahydrofolate:glycine hydroxymethyltransferase (GLYOHMETRANS-RXN), EC 2.1.2.1
   L-serine + H4PteGlun <-> glycine + (-)CH2H4folate + H2O  (system)
   Genes: WP_076981377.1

2. glycerate 2-kinase (GKI-RXN), EC 2.7.1.165
   ATP + (R)-glycerate -> 2-phospho-D-glycerate + ADP + H+  (system)
   Genes: WP_056948350.1

3. 2,3-bisphosphoglycerate-dependent phosphoglycerate mutase (RXN-15513), EC 5.4.2.11
   2-phospho-D-glycerate <-> 3-phospho-D-glycerate  (system)
   Genes: WP_016264477.1 or WP_056948569.1

4. enolase;phosphoglycerate enolase;phosphopyruvate hydratase (2PGADEHYDRAT-RXN), EC 4.2.1.11
   2-phospho-D-glycerate <-> phosphoenolpyruvate + H2O  (system)
   Genes: WP_011374316.1

Genes: WP_076981377.1, WP_016264477.1, WP_056948569.1, WP_056948350.1, WP_011374316.1